One subsystem of AGORA 1.03 Campylobacter jejuni jejuni NCTC 11168, a genome-scale metabolic model of Campylobacter jejuni jejuni NCTC 11168: 12 reactions and 12 genes.

1. adenylsuccinate lyase, EC 4.3.2.2
   N6-(1,2-Dicarboxyethyl)-AMP <-> AMP + Fumarate  (cytosol)
   Genes: 192222.29.peg.1364 or 192222.29.peg.23

2. adenylosuccinate lyase, EC 4.3.2.2
   (S)-2-[5-Amino-1-(5-phospho-D-ribosyl)imidazole-4-carboxamido]succinate <-> 5-Amino-1-(5-Phospho-D-ribosyl)imidazole-4-carboxamide + Fumarate  (cytosol)
   Genes: 192222.29.peg.1364 or 192222.29.peg.23

3. Phosphoribosylaminoimidazolecarboxamide Formyltransferase, EC 2.1.2.3
   10-Formyltetrahydrofolate + 5-Amino-1-(5-Phospho-D-ribosyl)imidazole-4-carboxamide <-> 5-Formamido-1-(5-phospho-D-ribosyl)imidazole-4-carboxamide + 5,6,7,8-Tetrahydrofolate  (cytosol)
   Genes: 192222.29.peg.930

4. IMP Cyclohydrolase, EC 2.1.2.3, 3.5.4.10
   H2O + IMP <-> 5-Formamido-1-(5-phospho-D-ribosyl)imidazole-4-carboxamide  (cytosol)
   Genes: 192222.29.peg.930

5. Glutamine Phosphoribosyldiphosphate Amidotransferase, EC 2.4.2.14
   L-glutamine + H2O + 5-Phospho-alpha-D-ribose 1-diphosphate -> L-glutamate(1-) + Diphosphate + 5-Phospho-beta-D-ribosylamine  (cytosol)
   Genes: 192222.29.peg.190

6. phosphoribosylglycinamide synthetase
   ATP + Glycine + 5-Phospho-beta-D-ribosylamine -> ADP + N1-(5-Phospho-D-ribosyl)glycinamide + H+ + phosphate  (cytosol)
   Genes: 192222.29.peg.1222

7. phosphoribosylglycinamide formyltransferase, irreversible
   10-Formyltetrahydrofolate + N1-(5-Phospho-D-ribosyl)glycinamide -> N2-Formyl-N1-(5-phospho-D-ribosyl)glycinamide + H+ + 5,6,7,8-Tetrahydrofolate  (cytosol)
   Genes: 192222.29.peg.181

8. Phosphoribosylformylglycinamidine Synthase, EC 6.3.5.3
   ATP + N2-Formyl-N1-(5-phospho-D-ribosyl)glycinamide + L-glutamine + H2O -> ADP + 2-(Formamido)-N1-(5-phospho-D-ribosyl)acetamidine + L-glutamate(1-) + H+ + phosphate  (cytosol)
   Genes: (192222.29.peg.501 and 192222.29.peg.502) or 192222.29.peg.932

9. phosphoribosylaminoimidazole synthase, EC 6.3.3.1
   ATP + 2-(Formamido)-N1-(5-phospho-D-ribosyl)acetamidine -> ADP + 5-amino-1-(5-phospho-D-ribosyl)imidazole + 2 H+ + phosphate  (cytosol)
   Genes: 192222.29.peg.1496

10. Phosphoribosylaminoimidazole carboxylase
   5-amino-1-(5-phospho-D-ribosyl)imidazole + ATP + Bicarbonate -> 5-amino-1-(5-phospho-D-ribosyl)imidazole-4-carboxylate + ADP + H+ + phosphate  (cytosol)
   Genes: 192222.29.peg.689

11. phosphoribosylaminoimidazolesuccinocarboxamide synthase, EC 6.3.2.6
   5-amino-1-(5-phospho-D-ribosyl)imidazole-4-carboxylate + L-aspartate(1-) + ATP -> (S)-2-[5-Amino-1-(5-phospho-D-ribosyl)imidazole-4-carboxamido]succinate + ADP + H+ + phosphate  (cytosol)
   Genes: 192222.29.peg.500

12. GAR transformylase-T, EC 2.1.2, 2.1.2.-
   ATP + Formate + N1-(5-Phospho-D-ribosyl)glycinamide -> ADP + N2-Formyl-N1-(5-phospho-D-ribosyl)glycinamide + H+ + phosphate  (cytosol)

Genes: 192222.29.peg.1364, 192222.29.peg.23, 192222.29.peg.930, 192222.29.peg.689, 192222.29.peg.181, 192222.29.peg.190, 192222.29.peg.1222, 192222.29.peg.1496, 192222.29.peg.500, 192222.29.peg.501, 192222.29.peg.502, 192222.29.peg.932

Subsystem: Purine synthesis